One subsystem of AGORA2 Escherichia coli KTE7, a genome-scale metabolic model of Escherichia coli KTE7, version 2.01: 32 reactions and 37 genes.

1. acyl-CoA dehydrogenase (Isobutiryl-CoA), EC 1.3.8.1
   2 isobutyryl-CoA(4-) + O2 → 2 2-Methylprop-2-enoyl-CoA + 2 H2O  (cytosol)
   Genes: WAW_RS20885

2. (2S)-alpha-Leucine 2,3-aminomutase
   L-leucine ⇌ (3R)-beta-Leucine  (cytosol)
   Genes: WP_001298341.1 or WAW_RS09620

3. dihydroxy-acid dehydratase (2,3-dihydroxy-3-methylbutanoate), EC 4.2.1.9
   (R)-2,3-Dihydroxy-3-methylbutanoate → 3-methyl-2-oxobutanoate + H2O  (cytosol)
   Genes: 1169317.3.5019.peg

4. 3-methyl-2-oxobutanoate synthase, EC 2.3.3.13, 4.1.3.12
   3-Carboxy-3-hydroxy-4-methylpentanoate + CoA + H+ ⇌ 3-methyl-2-oxobutanoate + Acetyl-CoA + H2O  (cytosol)
   Genes: 1169317.3.693.peg

5. Valine Transaminase, EC 2.6.1.42, 2.6.1.6
   2-Oxoglutarate + L-valine ⇌ 3-methyl-2-oxobutanoate + L-glutamate  (cytosol)
   Genes: 1169317.3.5018_18.peg

6. Valine-pyruvate aminotransferase, reversible, EC 2.6.1.66
   Pyruvate + L-valine ⇌ 3-methyl-2-oxobutanoate + L-alanine  (cytosol)
   Genes: 1169317.3.4828.peg

7. Isoleucine Transaminase, EC 2.6.1.42
   2-Oxoglutarate + L-isoleucine ⇌ 3-methyl-2-oxopentanoate + L-glutamate  (cytosol)
   Genes: 1169317.3.5018_18.peg

8. 2-oxoisovalerate dehydrogenase (acylating; 3-methyl-2-oxopentanoate), EC 1.2.1.25
   3-methyl-2-oxopentanoate + CoA + NAD+ → 2-methylbutanoyl-CoA(4-) + CO2 + NADH  (cytosol)

9. (S)-2-methylbutanoyl-CoA:oxygen 2,3-oxidoreductase, EC 1.3.8.1
   2 2-methylbutanoyl-CoA(4-) + O2 → 2 2-methylcrotonoyl-CoA(4-) + 2 H2O  (cytosol)
   Genes: WAW_RS20885

10. Leucine Transaminase, EC 2.6.1.42, 2.6.1.6, 2.6.1.67
   2-Oxoglutarate + L-leucine ⇌ 4-methyl-2-oxopentanoate + L-glutamate  (cytosol)
   Genes: 1169317.3.5018_18.peg

11. 2-oxoisovalerate dehydrogenase (acylating; 4-methyl-2-oxopentaoate), EC 1.2.1.25
   4-methyl-2-oxopentanoate + CoA + NAD+ ⇌ CO2 + Isovaleryl-CoA + NADH  (cytosol)

12. 3 hydroxyisobutyrate dehydrogenase, EC 1.1.1.31
   3-hydroxy-2-methylpropanoate + NAD+ → 2-methyl-3-oxopropanoate + H+ + NADH  (cytosol)
   Genes: WAW_RS09270 or WAW_RS00890

13. (2R,3S)-3-methylmalate:NAD+ oxidoreductase
   D-erythro-3-Methylmalate + NAD+ → 2-Oxobutanoate + CO2 + NADH  (cytosol)
   Genes: 1169317.3.692.peg

14. (S)-2-Aceto-2-hydroxybutanoate pyruvate-lyase (carboxylating), EC 2.2.1.6
   2-Oxobutanoate + Hydroxy ethyl Thiamin diphosphate ⇌ (S)-2-Aceto-2-hydroxybutanoate + Thiamine diphosphate  (cytosol)
   Genes: 1169317.3.4932_7.peg or 1169317.3.4933_6.peg or 1169317.3.5016_6.peg or 1169317.3.5017_7.peg or 1169317.3.697_6.peg or 1169317.3.698_7.peg

15. (S)-2-Aceto-2-hydroxybutanoate isomerase, EC 1.1.1.86, 5.4.99.3
   (S)-2-Aceto-2-hydroxybutanoate ⇌ (R)-3-Hydroxy-3-methyl-2-oxopentanoate  (cytosol)
   Genes: (WP_001296589.1 or WAW_RS01335) or (WP_001296589.1 or WAW_RS01335)

16. (R)-2,3-Dihydroxy-3-methylpentanoate:NADP+ oxidoreductase, EC 1.1.1.86
   (R)-2,3-Dihydroxy-3-methylpentanoate + NADP+ ⇌ (R)-3-Hydroxy-3-methyl-2-oxopentanoate + H+ + NADPH  (cytosol)
   Genes: (WP_001296589.1 or WAW_RS01335) or (WAW_RS01335 or WP_001296589.1)

17. ketol-acid reductoisomerase (2-Acetolactate), EC 1.1.1.86
   (S)-2-Aceto-2-hydroxybutanoate + H+ + NADPH ⇌ (R)-2,3-Dihydroxy-3-methylpentanoate + NADP+  (cytosol)
   Genes: 1169317.3.5022.peg

18. Dihydroxy-acid dehydratase (2,3-dihydroxy-3-methylpentanoate), EC 4.2.1.9
   (R)-2,3-Dihydroxy-3-methylpentanoate → 3-methyl-2-oxopentanoate + H2O  (cytosol)
   Genes: 1169317.3.5019.peg

19. pyruvatethiamin diphosphate acetaldehydetransferase, EC 2.2.1.6
   H+ + Pyruvate + Thiamine diphosphate → CO2 + Hydroxy ethyl Thiamin diphosphate  (cytosol)
   Genes: ((WAW_RS21705 or WAW_RS01365 or WAW_RS01765) and (WAW_RS01360 or WP_001252744.1 or WAW_RS01770 or WAW_RS21700)) or WAW_RS21515 or (WP_000168473.1 or WP_000751633.1)

20. 2-Acetolactate pyruvate-lyase (carboxylating), EC 2.2.1.6
   (S)-2-Acetolactate + Thiamine diphosphate ⇌ Hydroxy ethyl Thiamin diphosphate + Pyruvate  (cytosol)
   Genes: 1169317.3.4932_7.peg or 1169317.3.4933_6.peg or 1169317.3.5016_6.peg or 1169317.3.5017_7.peg or 1169317.3.697_6.peg or 1169317.3.698_7.peg

21. acetolactate synthase, EC 2.2.1.6
   H+ + 2 Pyruvate → (S)-2-Acetolactate + CO2  (cytosol)
   Genes: WP_000168473.1 or WP_000751633.1

22. (S)-2-Acetolactate isomerase, EC 5.4.99.3, 1.1.1.86
   (S)-2-Acetolactate ⇌ 2-Oxo-3-hydroxyisovalerate  (cytosol)
   Genes: 1169317.3.5022.peg

23. ketol-acid reductoisomerase (2,3-dihydroxy-3-methylbutanoate), EC 1.1.1.86
   (R)-2,3-Dihydroxy-3-methylbutanoate + NADP+ ⇌ 2-Oxo-3-hydroxyisovalerate + H+ + NADPH  (cytosol)
   Genes: 1169317.3.5022.peg

24. ketol-acid reductoisomerase (2,3-dihydroxy-3-methylbutanoate), EC 1.1.1.86
   (R)-2,3-Dihydroxy-3-methylbutanoate + NADP+ ⇌ (S)-2-Acetolactate + H+ + NADPH  (cytosol)
   Genes: 1169317.3.5022.peg

25. Lipoamide synthase, EC 1.2.4.1
   S-Acetyldihydrolipoamide + Thiamine diphosphate → Hydroxy ethyl Thiamin diphosphate + lipoamide  (cytosol)
   Genes: WAW_RS21515

26. 3-isopropylmalate dehydrogenase (EC 1.1.1.85)
   3-Carboxy-2-hydroxy-4-methylpentanoate + NAD+ ⇌ 3-Carboxy-4-methyl-2-oxopentanoate + H+ + NADH  (cytosol)
   Genes: 1169317.3.692.peg

27. 2-Oxo-4-methyl-3-carboxypentanoate decarboxylation, EC 1.1.1.85
   3-Carboxy-4-methyl-2-oxopentanoate + H+ → 4-methyl-2-oxopentanoate + CO2  (cytosol)

28. 3-isopropylmalate dehydratase, EC 4.2.1.33
   3-Carboxy-2-hydroxy-4-methylpentanoate ⇌ 2-Isopropylmaleate + H2O  (cytosol)
   Genes: 1169317.3.690_16.peg or 1169317.3.691_15.peg

29. 2-isopropylmalate hydratase, EC 4.2.1.33
   2-Isopropylmaleate + H2O ⇌ 3-Carboxy-3-hydroxy-4-methylpentanoate  (cytosol)
   Genes: 1169317.3.690_16.peg or 1169317.3.691_15.peg

30. 2-Methylacetyl-CoA thiolase, EC 2.3.1.16
   2-methylacetoacetyl-CoA(4-) + CoA → Acetyl-CoA + Propanoyl-CoA  (cytosol)
   Genes: WP_000531977.1 or WP_000438747.1 or WAW_RS09265 or WAW_RS00895

31. (2R,3S)-2-methylmalyl-CoA hydro-lyase (2-methylfumaryl-CoA-forming)
   L-erythro-3-Methylmalyl-CoA ⇌ H2O + H+ + Mesaconyl-CoA  (cytosol)
   Genes: WAW_RS09270 or WAW_RS00890 or WP_001059070.1

32. methylmalonate-semialdehyde dehydrogenase (propanol), EC 1.2.1.27
   CoA + NAD+ + Propanal → H+ + NADH + Propanoyl-CoA  (cytosol)
   Genes: WAW_RS23915

Subsystem: Valine, leucine, and isoleucine metabolism